One subsystem of KBase model GCF_001412595.1, a genome-scale metabolic model of Massilia sp. WG5: 3 reactions and 4 genes.
The model file names no subsystems; reactions are grouped by the subsystem or pathway that their identifiers have in BiGG, VMH, KEGG or MetaCyc, so a group may be only a fragment of its pathway.

1. L-lysine carboxy-lyase (cadaverine-forming), EC 4.1.1.18
   L-Lysine + H+ => CO2 + Cadaverine  (cytosol)
   Genes: AM586_RS13695

2. 6-Amino-2-oxohexanoate cyclation
   2-Oxo-6-aminocaproate => H2O + H+ + delta1-Piperideine-2-carboxylate  (cytosol)

3. Butanoyl-CoA:(acceptor) 2,3-oxidoreductase, EC 1.3.1.44, 1.3.8.1
   NADH + H+ + Crotonyl-CoA => NAD + Butyryl-CoA  (cytosol)
   Genes: AM586_RS13375 and AM586_RS24140 and AM586_RS00620

Subsystem: Lysine degradation